A KEGG organism pathway
Organism: Campylobacter fetus subsp. venerealis cfvi03/293 (Prokaryotes > Bacteria > Campylobacterota > Campylobacter)
Projected from a reference pathway through KEGG orthologs, so not all of it need apply to this organism.

Reactions
  UDP-alpha-D-galactose <=> UDP-glucose. UDP-glucose <=> UDP-alpha-D-galactose (R00291, EC 5.1.3.2). Catalysed by UDP-glucose 4-epimerase: gne (CFVI03293_1430).
  D-Glucose 1-phosphate <=> UDP-glucose. UTP + D-Glucose 1-phosphate <=> Diphosphate + UDP-glucose (R00289, EC 2.7.7.9). Catalysed by UTP--glucose-1-phosphate uridylyltransferase: galU (CFVI03293_0078).
  D-Glucose 1-phosphate <=> alpha-D-Glucose 6-phosphate (R00959, EC 5.4.2.2). Catalysed by phosphomannomutase / phosphoglucomutase: CFVI03293_0103.

The pathway described above: Galactose metabolism - Campylobacter fetus subsp. venerealis cfvi03/293
KEGG pathway cfv00052
Class: Metabolism > Carbohydrate metabolism
